Reactions with no subsystem in Paraclostridium bifermentans ATCC 638
Subsystem of EMBL GEMs Paraclostridium bifermentans ATCC 638, a genome-scale metabolic model of Paraclostridium bifermentans ATCC 638. It holds 12 reactions and 16 genes.

- NADP+ + Butanol → Butanal + H+ + NADPH in the cytosol. Alcohol dehydrogenase (butanol) NADP depnedent (EC 1.1.1, 1.1.1.-, 1.1.1.1), encoded by KXZ80_RS02090 [WP_021434047_1].
- 5-Formamido-1-(5-phospho-D-ribosyl)imidazole-4-carboxamide → H2O + IMP in the cytosol. IMP cyclohydrolase (EC 3.5.4.10), encoded by purH [WP_021431620_1].
- H+ + NADH + O2 → Hydrogen peroxide + NAD+ in the cytosol. NADH oxidase (EC 1.6.3.3), encoded by KXZ80_RS14370 [WP_021428484_1] and KXZ80_RS06780 [WP_021432719_1].
- 3-Phospho-D-glycerate ⇌ D-Glycerate 2-phosphate in the cytosol. Phosphoglycerate mutase (EC 5.4.2.12), encoded by KXZ80_RS07985 [WP_021432953_1].
- 2 Reduced glutathione + S-Sulfo-L-cysteine ⇌ L-Cysteine + Oxidized glutathione + H+ + Sulfite in the cytosol. SCYSSL, no gene assigned.
- L-Cysteine + H+ + NADPH → L-Alanine + Hydrogen sulfide + NADP+ in the cytosol. Cysteine lyase (nadph), encoded by KXZ80_RS16010 [WP_021434335_1].
- 0.000215957 10-Formyltetrahydrofolate + 0.497466 L-Alanine + 0.000215957 S-Adenosyl-L-methionine + 0.286451 L-Arginine + 0.233442 L-Asparagine + 0.233442 L-Aspartate + 52.4155 ATP + 0.00504062 Calcium + 0.00504062 Chloride + 0.000557809 CoA + 9.68419e-05 Co2+ + 0.129292 CTP + 0.000686609 Cu2+ + 0.0886878 L-Cysteine + 0.0253397 DATP + 0.0261638 DCTP + 0.0261638 DGTP + 0.0253397 DTTP + 0.000215957 FAD + 0.00650293 Fe2+ + 0.00756142 Fe3+ + 0.254849 L-Glutamine + 0.254849 L-Glutamate + 0.59329 Glycine + 0.208303 GTP + 47.0666 H2O + 0.0917461 L-Histidine + 0.281354 L-Isoleucine + 0.189029 Potassium + 0.436303 L-Leucine + 0.332324 L-Lysine + 0.148832 L-Methionine + 0.00840103 Magnesium + 0.000215957 5,10-Methylenetetrahydrofolate + 0.000669178 Mn2+ + 9.68419e-05 Menaquinol 8 + 0.00177318 NAD+ + 0.000432883 NADP+ + 0.179414 L-Phenylalanine + 0.214074 L-Proline + 0.000215957 Pyridoxal 5'-phosphate + 0.000215957 Riboflavin + 0.208977 L-Serine + 0.004201 Sulfate + 0.000215957 5,6,7,8-Tetrahydrofolate + 0.000215957 Thiamine diphosphate + 0.245675 L-Threonine + 0.0550478 L-Tryptophan + 0.133541 L-Tyrosine + 0.0968419 Undecaprenyl-diphospho-N-acetylmuramoyl-(N-acetylglucosamine)-L-ala-D-glu-meso-2,6-diaminopimeloyl-D-ala-D-ala + 0.139553 UTP + 0.409798 L-Valine + 0.000330231 Zinc → 52.2462 ADP + 52.2462 H+ + 52.242 Phosphate + 0.749462 Diphosphate in the cytosol. Biomass reaction, no gene assigned.
- 8 H+ + Sulfite + 3 Ferredoxin (reduced form 4:2) → 3 H2O + Hydrogen sulfide + 3 Ferredoxin (oxidized form 4:2) in the cytosol. Sulfite reductase (ferredoxin dependent), encoded by asrA [WP_021431863_1] and asrB [WP_021431864_1].
- H2O + Carbon monoxide + Ferredoxin (oxidized form 4:2) → CO2 + 2 H+ + Ferredoxin (reduced form 4:2) in the cytosol. Carbon monoxide dehydrogenase / acetyl-CoA synthase 2, encoded by cooS [WP_021431583_1] and KXZ80_RS14955 [WP_021431584_1] and KXZ80_RS14950 [WP_021431585_1].
- H+ + NADH + 2 NADP+ + Ferredoxin (reduced form 4:2) → NAD+ + 2 NADPH + Ferredoxin (oxidized form 4:2) in the cytosol. Ferredoxin : nadp reductase, encoded by gltA [WP_021431121_1].
- CoA + Pyruvate + Ferredoxin (oxidized form 4:2) ⇌ Acetyl-CoA + CO2 + H+ + Ferredoxin (reduced form 4:2) in the cytosol. Pyruvate synthase, encoded by nifJ [WP_021432025_1].
- 16 ATP + 16 H2O + 4 Ferredoxin (reduced form 4:2) + Nitrogen → 16 ADP + 6 H+ + H2 + 2 Ammonium + 16 Phosphate + 4 Ferredoxin (oxidized form 4:2) in the cytosol. Nitrogenase, encoded by (KXZ80_RS04620 [WP_021432287_1] and KXZ80_RS04640 [WP_021432291_1]) or (KXZ80_RS04620 [WP_021432287_1] and KXZ80_RS04640 [WP_021432291_1] and KXZ80_RS04645 [WP_021432292_1]).

Genes: KXZ80_RS02090, cooS, KXZ80_RS14955, KXZ80_RS14950, KXZ80_RS16010, gltA, purH, KXZ80_RS04620, KXZ80_RS04640, KXZ80_RS04645, KXZ80_RS14370, KXZ80_RS06780, KXZ80_RS07985, nifJ, asrA, asrB